Carbon fixation pathways in prokaryotes in Wolbachia endosymbiont of Onchocerca ochengi
Subsystem of Path2Models BMID000000142539, a genome-scale metabolic model of Wolbachia endosymbiont of Onchocerca ochengi. It holds 16 reactions and 24 genes.
The model assigns no subsystems; reactions are grouped by the KEGG pathway of their KEGG reaction, so a group may be only a fragment of its pathway. Arrows are two-way because the pipeline did not curate directions.

reaction | equation | compartment | EC | gene rule | PMID
MNXR4958_i: Succinate:CoA ligase (ADP-forming) | ADP + phosphate + succinyl-CoA(5-) ⇌ CoA + succinate(2-) + ATP | intracellular | 6.2.1.4, 6.2.1.5 | wOo_09270 or wOo_09280 | -
MNXR55430_i: Succinate:(acceptor) oxidoreductase | H(+) + succinate(2-) + FAD ⇌ H(+) + FADH2 + fumarate(2-) | intracellular | 1.3.5.1, 1.3.99.1 | wOo_05140 or wOo_05410 or wOo_10110 or wOo_10120 | -
MNXR2338_i: (S)-malate hydro-lyase (fumarate-forming) | H2O + fumarate(2-) ⇌ (S)-malate | intracellular | 4.2.1.2 | wOo_01260 | -
MNXR3464_i: (S)-malate:NAD+ oxidoreductase | H(+) + NADH(2-) + oxaloacetate ⇌ NAD(+) + (S)-malate | intracellular | 1.1.1.299, 1.1.1.37, 1.1.1.38 | wOo_07720 | -
MNXR14596_i: succinyl-CoA:malate CoA-transferase | succinyl-CoA(5-) + (S)-malate ⇌ (S)-malyl-CoA + succinate(2-) | intracellular | 2.8.3.- | wOo_09270 or wOo_09280 | -
MNXR30609_i: isocitrate hydro-lyase (cis-aconitate-forming) | H2O + cis-aconitate(3-) ⇌ isocitrate(3-) | intracellular | 4.2.1.3 | wOo_08300 | -
MNXR31729_i: Isocitrate:NADP+ oxidoreductase (decarboxylating) | CO(2) + 2-oxoglutarate + NADPH ⇌ NADP(+) + isocitrate(3-) | intracellular | 1.1.1.42 | wOo_02330 | -
MNXR3642_i: 5,10-methylenetetrahydrofolate:NADP+ oxidoreductase | (6R)-5,10-methylenetetrahydrofolate + NADP(+) ⇌ (6R)-5,10-methenyltetrahydrofolate + NADPH | intracellular | 1.5.1.5 | wOo_03180 | -
MNXR3641_i: 5,10-Methenyltetrahydrofolate 5-hydrolase (decyclizing) | H2O + (6R)-5,10-methenyltetrahydrofolate ⇌ H(+) + 10-formyltetrahydrofolate(2-) | intracellular | 3.5.4.9, 6.3.4.3 | wOo_03180 | -
MNXR2319_i: Formate:tetrahydrofolate ligase (ADP-forming) | ATP + formate + (6S)-5,6,7,8-tetrahydrofolate ⇌ 10-formyltetrahydrofolate(2-) + ADP + phosphate | intracellular | 3.5.4.9, 6.3.4.3 | wOo_01240 or wOo_04590 | -
MNXR443_i: citrate hydro-lyase (cis-aconitate-forming) | H2O + cis-aconitate(3-) ⇌ citrate | intracellular | 4.2.1.3, 4.2.1.4 | wOo_08300 | -
MNXR389_i: acetyl-CoA:oxaloacetate C-acetyltransferase [(pro-S)-carboxymethyl-forming, ADP-phosphorylating] | CoA + citrate + ATP ⇌ acetyl-CoA(4-) + oxaloacetate + ADP + phosphate | intracellular | 2.3.3.8, 4.1.3.6 | wOo_09340 | -
MNXR56605_i: pyruvate:ferredoxin 2-oxidoreductase (CoA-acetylating) | H(+) + CO(2) + reduced ferredoxin + acetyl-CoA(4-) ⇌ CoA + oxidized ferredoxin + pyruvate | intracellular | 1.2.7.-, 1.2.7.1 | wOo_00040 or wOo_02910 or wOo_05880 or wOo_08670 or wOo_09510 | -
MNXR3972_i: 2-oxoglutarate:ferredoxin oxidoreductase (decarboxylating) | 2 H(+) + CO(2) + 2 reduced ferredoxin + succinyl-CoA(5-) ⇌ CoA + 2 oxidized ferredoxin + 2-oxoglutarate | intracellular | 1.2.7.3 | wOo_00040 or wOo_02620 or wOo_09510 or wOo_09540 | -
MNXR4389_i: ATP:pyruvate,phosphate phosphotransferase | pyruvate + ATP + phosphate ⇌ H(+) + diphosphate(3-) + AMP + phosphoenolpyruvate | intracellular | 2.7.9.1 | wOo_09800 | -
MNXR4384_i: Propanoyl-CoA:carbon-dioxide ligase (ADP-forming) | H(+) + (S)-methylmalonyl-CoA(5-) + ADP + phosphate ⇌ ATP + bicarbonate + propionyl-CoA(4-) | intracellular | 6.4.1.3 | wOo_00540 or wOo_02180 | -